Alanine, aspartate and glutamate metabolism in Chlamydia trachomatis serovar G (strain G/11222)
Subsystem of Path2Models BMID000000142437, a genome-scale metabolic model of Chlamydia trachomatis serovar G (strain G/11222). It holds 4 reactions and 3 genes.
The model assigns no subsystems; reactions are grouped by the KEGG pathway of their KEGG reaction, so a group may be only a fragment of its pathway. Arrows are two-way because the pipeline did not curate directions.

reaction | equation | compartment | EC | gene rule | PMID
MNXR37162_i: L-glutamine:D-fructose-6-phosphate isomerase (deaminating) | L-glutamine zwitterion + beta-D-fructofuranose 6-phosphate(2-) <-> 2-ammonio-2-deoxy-D-glucopyranose 6-phosphate(1-) + L-glutamate | intracellular | 2.6.1.16 | G11222_04365 or MetaCyc_GJU4_869_MONOMER | -
MNXR32641_i: L-Aspartate:2-oxoglutarate aminotransferase | oxaloacetate + L-glutamate <-> 2-oxoglutarate + L-aspartate(1-) | intracellular | 2.6.1.1 | MetaCyc_GJU4_672_MONOMER | -
MNXR54990_i: IMP:L-aspartate ligase (GDP-forming) | H(+) + IMP(2-) + L-aspartate(1-) + GTP <-> 2 H(+) + GDP(2-) + N(6)-(1,2-dicarboxylatoethyl)-AMP(4-) + phosphate | intracellular | 6.3.4.4 | - | -
MNXR514_i: N6-(1,2-dicarboxyethyl)AMP AMP-lyase (fumarate-forming) | AMP + fumarate(2-) <-> N(6)-(1,2-dicarboxylatoethyl)-AMP(4-) | intracellular | 4.3.2.2 | - | -